45851.0 (lanl/friendlyNets): Terpenoid backbone biosynthesis
Organism: Eshraghiella crossota
11 reactions and 7 genes.
The model file names no subsystems; reactions are grouped by the subsystem or pathway that their identifiers have in BiGG, VMH, KEGG or MetaCyc, so a group may be only a fragment of its pathway.

reaction | equation | compartment | EC | gene rule | PMID
1-Deoxy-D-xylulose-5-phosphate isomeroreductase | 2-C-methyl-D-erythritol4-phosphate + NADP <=> 1-deoxy-D-xylulose5-phosphate + NADPH + H+ | cytosol | 1.1.1.267 | dxr [WP_040331519.1] | -
CTP: 2-C-Methyl-D-erythritol 4-phosphate cytidylyltransferase | CTP + 2-C-methyl-D-erythritol4-phosphate => PPi + 4--cytidine5-diphospho-2-C-methyl-D-erythritol | cytosol | 2.7.7.60 | ispD [WP_005602536.1] | -
ATP:4-(Cytidine 5'-diphospho)-2-C-methyl-D-erythritol 2-phosphotransferase | 4--cytidine5-diphospho-2-C-methyl-D-erythritol + ATP => ADP + H+ + 2-phospho-4--cytidine5-diphospho-2-C-methyl-D-erythritol | cytosol | 2.7.1.148 | ispE [WP_005601958.1] | -
2-Phospho-4-(cytidine 5'-diphospho)-2-C-methyl-D-erythritol CMP-lyase (cyclizing) | 2-phospho-4--cytidine5-diphospho-2-C-methyl-D-erythritol <=> 2-C-methyl-D-erythritol2-4-cyclodiphosphate + CMP | cytosol | 4.6.1.12 | ispF [WP_005602240.1] | -
(E)-4-hydroxy-3-methylbut-2-en-1-yl-diphosphate:oxidized ferredoxinoxidoreductase (hydrating) | 2 H+ + 2-C-methyl-D-erythritol2-4-cyclodiphosphate + 2 Reducedferredoxin => H2O + 1-Hydroxy-2-methyl-2-butenyl 4-diphosphate + 2 Oxidizedferredoxin | cytosol | 1.17.7.1 | - | -
1-hydroxy-2-methyl-2-(E)-butenyl 4-diphosphate reductase (dmpp) | 1-Hydroxy-2-methyl-2-butenyl 4-diphosphate + NADH + H+ => DMAPP + H2O + NAD | cytosol | 1.17.1.2 | ispH [WP_005600674.1] | -
Dimethylallyl-diphosphate:isopentenyl-diphosphate | Isopentenyldiphosphate + DMAPP => PPi + H+ + Geranyldiphosphate | cytosol | 2.5.1.1 | - | -
Geranyl-diphosphate:isopentenyl-diphosphate geranyltrans-transferase | Geranyldiphosphate + Isopentenyldiphosphate => PPi + H+ + Farnesyldiphosphate | cytosol | 2.5.1.10 | NQ527_RS06485 [WP_242648076.1] | -
(2E,6E)-farnesyl-diphosphate:isopentenyl-diphosphate farnesyltranstransferase (adding 4 isopentenyl units) | 4 Isopentenyldiphosphate + Farnesyldiphosphate => 4 PPi + 4 H+ + all-trans-Heptaprenyl diphosphate | cytosol | 2.5.1.30 | NQ527_RS07055 [WP_005600652.1] | -
isopentenyl-diphosphate:NAD(P)+ oxidoreductase | NADPH + H+ + 1-Hydroxy-2-methyl-2-butenyl 4-diphosphate => H2O + NADP + Isopentenyldiphosphate | cytosol | 1.17.1.2 | ispH [WP_005600674.1] | -
(2E,6E)-farnesyl-diphosphate:isopentenyl-diphosphate cistransferase (adding 8 isopentenyl units) | 7 Isopentenyldiphosphate + trans,trans,cis-Geranylgeranyl diphosphate => 7 PPi + 7 H+ + Bactoprenyl diphosphate | cytosol | 2.5.1.31 | - | -